A KEGG organism pathway
Organism: Candidatus Malacoplasma girerdii (Prokaryotes > Bacteria > Mycoplasmatota > Malacoplasma)
Derived from the reference map by orthology, which does not show that the pathway is active here.
Only part of this genome's gene assignments is listed here.

## Reactions
  Acetaldehyde => Acetyl-CoA. Acetaldehyde + CoA + NAD+ <=> Acetyl-CoA + NADH + H+ (R00228, EC 1.2.1.10). Catalysed by acetaldehyde dehydrogenase / alcohol dehydrogenase: MGM1_1150.
  1-Hydroxymethylnaphthalene => 1-Naphthaldehyde. 1-Hydroxymethylnaphthalene + NAD+ <=> 1-Naphthaldehyde + NADH + H+ (R06917, EC 1.1.1.1). Catalysed by acetaldehyde dehydrogenase / alcohol dehydrogenase: MGM1_1150.
  (2-Naphthyl)methanol => 2-Naphthaldehyde. (2-Naphthyl)methanol + NAD+ <=> 2-Naphthaldehyde + NADH + H+ (R06927, EC 1.1.1.1). Catalysed by acetaldehyde dehydrogenase / alcohol dehydrogenase: MGM1_1150.

The pathway described above: Degradation of aromatic compounds - Candidatus Malacoplasma girerdii
KEGG pathway mgj01220
Class: Pathway map

Microorganisms are known to be capable of degrading diverse chemical substances including man-made chemicals in the environment that are mostly aromatic compounds. This diagram illustrates combination patterns of reaction modules for biodegradation of aromatic compounds, consisting of three main types of ring dihydroxylation modules, followed by meta- or ortho-cleavage modules, together with an optional preprocessing module for converting methyl group to carboxyl group on the aromatic ring.
